iPfu, Genome-scale metabolic model of Pyrococcus furiosus Strain DSM 3638 (zhanglab/GEM-iPfu): "Cysteine and methionine metabolism"
Organism: an organism or community that the file does not name
15 reactions and 16 genes.

1. Cystathionine gamma-lyase (gamma-cystathionase), EC 2.5.1.48
   L-Cysteine (Cys-L) + O-Phospho-L-homoserine ⇌ Phosphate + L-Cystathionine  (cytosol)
   Genes: PF1266
   Evidence: PMID 16046084
   Note: "Introduced to complete biosynthesis of Methionine from Cysteine. The two reactions previously associated with PF1266 were likely misannotated (R01287 and R00654) and have been replaced with CGS and CBL (R01286) based on literature (pmid:16046084)"

2. L-cystathionine L-homocysteine-lyase (deaminating; pyruvate-forming), EC 4.4.1.13
   H2O + L-Cystathionine ⇌ Ammonia + Pyruvate (Pyr) + L-Homocysteine  (cytosol)
   Evidence: PMID 16046084
   Note: "Introduced to complete biosynthesis of Methionine from Cysteine. The two reactions previously associated with PF1266 were likely misannotated (R01287 and R00654) and have been replaced with CGS and CBL (R01286) based on literature (pmid:16046084)"

3. S-Adenosyl-L-homocysteine hydrolase, EC 3.3.1.1
   H2O + S-Adenosyl-L-homocysteine ⇌ L-Homocysteine + Adenosine  (cytosol)
   Genes: PF0343

4. L-Cysteine:NADP+ oxidoreductase (Pdo and TrxR), EC 1.8.1.6
   NADP + 2 L-Cysteine (Cys-L) → NADPH + Proton (H+) + L-Cystine  (cytosol)
   Genes: PF1422 and PF0094
   Evidence: PMID 26727899

5. L-Cysteine:NAD+ oxidoreductase (TrxR and Pdo), EC 1.8.1.6
   NAD + 2 L-Cysteine (Cys-L) → NADH + Proton (H+) + L-Cystine  (cytosol)
   Genes: PF1422 and PF0094
   Evidence: PMID 26727899

6. Protein-dithiol:NAD+ oxidoreductase (Pdo), EC 1.8.1.8
   NAD + Protein dithiol (Pdo-ox) → NADH + Proton (H+) + Protein disulfide (Pdo-red)  (cytosol)
   Genes: PF0094
   Evidence: PMID 26727899
   Note: "see R03914 (NADPH)"

7. Protein-dithiol:NADP+ oxidoreductase (Pdo), EC 1.8.1.8
   NADP + Protein dithiol (Pdo-ox) → NADPH + Proton (H+) + Protein disulfide (Pdo-red)  (cytosol)
   Genes: PF0094
   Evidence: PMID 26727899

8. S-methyl-5-thioadenosine amidohydrolase, EC 3.5.4.31
   H2O + 5-Methylthioadenosine ⇌ Ammonia + 5'-S-Methyl-5'-thioinosine  (cytosol)
   Genes: PF1538

9. GDP-dependent 3-Methylthiopropionate:CoA synthetase (ACS2-G, ACS3-G, ACS4-G, ACS5-G), EC 6.2.1.13
   Phosphate + GDP + 3-(Methylthio)propanoyl-CoA → Coenzyme A (CoA) + GTP + 3-(Methylthio)propanoate  (cytosol)
   Genes: PF1787 and (PF1838 or PF1085 or PF0233 or PF0532)
   Evidence: PMID 24669200

10. ADP-dependent 3-Methylthiopropionate:CoA synthetase (ACS2-A, ACS3-A, ACS4-A, ACS5-A), EC 6.2.1.13
   ADP + Phosphate + 3-(Methylthio)propanoyl-CoA → ATP + Coenzyme A (CoA) + 3-(Methylthio)propanoate  (cytosol)
   Genes: PF1837 and (PF1838 or PF1085 or PF0233 or PF0532)
   Evidence: PMID 24669200
   Note: "changed compounds in reaction R10820 from AMP+PPi to ADP + Pi based on literature."

11. 2-aminobutanoate:2-oxoglutarate aminotransferase (BcAT), EC 2.6.1.-
   2-Oxoglutarate (Akg) + (S)-2-Aminobutanoate ⇌ L-Glutamic acid (Glu-L) + 2-Oxobutanoate  (cytosol)
   Genes: PF0121
   Evidence: PMID 24687296

12. GDP-dependent Thioglycolate:CoA synthetase (ACS1-G, ACS5-G), EC 6.2.1.13
   Phosphate + GDP + Thioglycolyl-CoA → Coenzyme A (CoA) + GTP + Thioglycolate  (cytosol)
   Genes: PF1787 and (PF1838 or PF1540)
   Evidence: PMID 24669200

13. Methionine aminopeptidase, EC 3.4.19.5
   H2O + methionine dipeptide ⇌ L-Methionine (Met-L) + Proteinogenic amino acid  (cytosol)
   Genes: PF0541

14. ATP:L-methionine S-adenosyltransferase, EC 2.5.1.6
   H2O + ATP + L-Methionine (Met-L) → Phosphate + Diphosphate + S-Adenosyl-L-methionine (SAM)  (cytosol)
   Genes: PF1866

15. S-adenosyl-L-methionine:DNA (cytosine-5-)-methyltransferase, EC 2.1.1.37
   S-Adenosyl-L-methionine (SAM) + DNA cytosine ⇌ S-Adenosyl-L-homocysteine + DNA 5-methylcytosine  (cytosol)
   Genes: PF0049